2702.483 (emmamglass/bacterialvaginosis_interactions): Selenocompound metabolism
Organism: Gardnerella vaginalis
4 reactions and 6 genes.
The model file names no subsystems; reactions are grouped by the subsystem or pathway that their identifiers have in BiGG, VMH, KEGG or MetaCyc, so a group may be only a fragment of its pathway.
Gene identifiers with a prefix, such as psyh:D0S48_18060, appear to be sequence matches in KEGG and can belong to other species.

- Selenite + 3 NADPH + 4 H+ <-> Selenide + 3 H2O + 3 NADP in the cytosol. Hydrogen selenide:NADP+ oxidoreductase (EC 1.8.1.-, 1.8.1.9), encoded by psyh:D0S48_18060 or gvg:HMPREF0421_20118 or tsm:ASU32_13775.
- Methylselenic acid + 2 NADPH + 3 H+ <-> Methaneselenol + 2 H2O + 2 NADP in the cytosol. methaneselenol:NADP+ oxidoreductase (EC 1.8.1.9), encoded by psyh:D0S48_18060 or gvg:HMPREF0421_20118 or tsm:ASU32_13775.
- Selenate + ATP <-> PPi + Adenylylselenate in the cytosol. ATP:selenate adenylyltransferase (EC 2.7.7.4), encoded by gak:X907_0578 or rpe:RPE_1761.
- 5-Methyltetrahydropteroyltri-L-glutamate + Selenohomocysteine <-> Tetrahydropteroyltri-L-glutamate + Selenomethionine in the cytosol. 5-methyltetrahydropteroyltri-L-glutamate:L-selenohomocysteine Se-methyltransferase (EC 2.1.1.13, 2.1.1.14), encoded by daa:AKL17_2636.

Genes: psyh:D0S48_18060, gvg:HMPREF0421_20118, tsm:ASU32_13775, gak:X907_0578, rpe:RPE_1761, daa:AKL17_2636